# Cardiolipin Biosynthesis CL(16:0/18:0/18:2(9Z,12Z)/20:0) (SMP0083589, PW084607)

Organism: Caenorhabditis elegans
Category: Metabolic

## Summary
Cardiolipin (CL) is an important component of the inner mitochondrial membrane where it constitutes about 20% of the total lipid composition. It is essential for the optimal function of numerous enzymes that are involved in mitochondrial energy metabolism (Wikipedia). Cardiolipin biosynthesis occurs mainly in the mitochondria, but there also exists an alternative synthesis route for CDP-diacylglycerol that takes place in the endoplasmic reticulum. This second route may supplement this pathway. All membrane-localized enzymes are coloured dark green in the image. First, dihydroxyacetone phosphate (or glycerone phosphate) from glycolysis is used by the cytosolic enzyme glycerol-3-phosphate dehydrogenase [NAD(+)] to synthesize sn-glycerol 3-phosphate. Second, the mitochondrial outer membrane enzyme glycerol-3-phosphate acyltransferase esterifies an acyl-group to the sn-1 position of sn-glycerol 3-phosphate to form 1-acyl-sn-glycerol 3-phosphate (lysophosphatidic acid or LPA). Third, the enzyme 1-acyl-sn-glycerol-3-phosphate acyltransferase converts LPA into phosphatidic acid (PA or 1,2-diacyl-sn-glycerol 3-phosphate) by esterifying an acyl-group to the sn-2 position of the glycerol backbone. PA is then transferred to the inner mitochondrial membrane to continue cardiolipin synthesis. Fourth, magnesium-dependent phosphatidate cytidylyltransferase catalyzes the conversion of PA into CDP-diacylglycerol. Fifth, CDP-diacylglycerol--glycerol-3-phosphate 3-phosphatidyltransferase synthesizes phosphatidylglycerophosphate (PGP). Sixth, phosphatidylglycerophosphatase and protein-tyrosine phosphatase dephosphorylates PGP to form phosphatidylglycerol (PG). Last, cardiolipin synthase catalyzes the synthesis of cardiolipin by transferring a phosphatidyl group from a second CDP-diacylglycerol to PG.

## Steps
1. NADH + Dihydroxyacetone phosphate + Hydrogen Ion => NAD + Glycerol 3-phosphate; enzyme: Glycerol-3-phosphate dehydrogenase [NAD(+)], cytoplasmic (gpdh-2)
2. Palmityl-CoA + Glycerol 3-phosphate => Coenzyme A + LPA(16:0/0:0); enzyme: Probable glycerol-3-phosphate acyltransferase, mitochondrial (acl-6)
3. Stearoyl-CoA + LPA(16:0/0:0) => Coenzyme A + PA(16:0/18:0); enzyme: Putative 1-acyl-sn-glycerol-3-phosphate acyltransferase acl-1 (acl-1)
4. Transport: PA(16:0/18:0) [Mitochondrial Outer Membrane] => PA(16:0/18:0) [Mitochondrial Inner Membrane]
5. Cytidine triphosphate + PA(16:0/18:0) => CDP-DG(16:0/18:0) + Pyrophosphate; enzyme: Phosphatidate cytidylyltransferase (cdgs-1); EC 2.7.7.41
6. CDP-DG(16:0/18:0) + Glycerol 3-phosphate => Cytidine monophosphate + PGP(16:0/18:0); enzyme: CDP-diacylglycerol--glycerol-3-phosphate 3-phosphatidyltransferase (pgs-1); EC 2.7.8.5
7. Water + PGP(16:0/18:0) => PG(16:0/18:0) + Phosphate; enzyme: Uncharacterized protein (F13D11.3)
8. PG(16:0/18:0) + CDP-DG(18:2(9Z,12Z)/20:0) => Cytidine monophosphate + CL(16:0/18:0/18:2(9Z,12Z)/20:0); enzyme: Probable cardiolipin synthase (CMP-forming) (crls-1)

## Linked pathways
Glycolysis via Dihydroxyacetone phosphate

## Proteins
Probable glycerol-3-phosphate dehydrogenase 2 (gpdh-2, P34517); Probable cardiolipin synthase (CMP-forming) (crls-1, O01916); Uncharacterized protein (F13D11.3, Q19388); CDP-diacylglycerol--glycerol-3-phosphate 3-phosphatidyltransferase (pgs-1, Q9BL79); Phosphatidate cytidylyltransferase (cdgs-1, P53439); Putative 1-acyl-sn-glycerol-3-phosphate acyltransferase acl-1 (acl-1, Q93841); Probable glycerol-3-phosphate acyltransferase, mitochondrial (acl-6, Q22949)

## Metabolites
CDP-DG(16:0/18:0); CDP-DG(18:2(9Z,12Z)/20:0); CL(16:0/18:0/18:2(9Z,12Z)/20:0); Coenzyme A; Cytidine monophosphate; Cytidine triphosphate; Dihydroxyacetone phosphate; Glycerol 3-phosphate; Hydrogen Ion; LPA(16:0/0:0); NAD; NADH; PA(16:0/18:0); PG(16:0/18:0); PGP(16:0/18:0); Palmityl-CoA; Phosphate; Pyrophosphate; Stearoyl-CoA; Water